59505.5 (emmamglass/ProbioticsAndWomensHealth): Pentose phosphate pathway
Organism: Actinotignum schaalii
16 reactions and 26 genes.
The model file names no subsystems; reactions are grouped by the subsystem or pathway that their identifiers have in BiGG, VMH, KEGG or MetaCyc, so a group may be only a fragment of its pathway.
The model names genes by KEGG entries, such as snu:SPNA45_01674. These are probably homologs, not this organism's own genes.

1. Phosphogluconate Dehydrogenase (Decarboxylating), EC 1.1.1.351, 1.1.1.44
   NADP + 6-Phospho-D-gluconate <=> NADPH + CO2 + D-Ribulose5-phosphate  (cytosol)
   Genes: snu:SPNA45_01674 or asg:FB03_07240

2. Erythrose-4-Phosphate Epimerase, EC 5.1.3.1
   D-Ribulose5-phosphate <=> D-Xylulose5-phosphate  (cytosol)
   Genes: asg:FB03_02345

3. Transketolase, EC 2.2.1.1
   alpha-D-Ribose 5-phosphate + D-Xylulose5-phosphate <=> Sedoheptulose7-phosphate + Glyceraldehyde3-phosphate  (cytosol)
   Genes: apv:Apar_0129 or asg:FB03_02065

4. 2-Deoxy-D-Ribose-5-Phosphate Acetaldehyde-Lyase (D-Glyceraldehyde-3-Phosphate-Forming), EC 4.1.2.4
   deoxyribose-5-phosphate <=> Acetaldehyde + Glyceraldehyde3-phosphate  (cytosol)
   Genes: asg:FB03_06665 or asg:FB03_08725 or asg:FB03_06385 or asg:FB03_02205

5. D-Fructose 6-phosphate:D-glyceraldehyde-3-phosphate glycolaldehyde transferase, EC 2.2.1.1
   D-Xylulose5-phosphate + D-Erythrose4-phosphate <=> Glyceraldehyde3-phosphate + 6-O-phosphonato-beta-D-fructofuranose  (cytosol)
   Genes: apv:Apar_0129 or asg:FB03_02065

6. 2-Dehydro-3-Deoxy-D-Gluconate-6-Phosphate D-Glyceraldehyde-3-Phosphate-Lyase, EC 4.1.2.-, 4.1.2.14
   2-Keto-3-deoxy-6-phosphogluconate <=> Pyruvate + Glyceraldehyde3-phosphate  (cytosol)
   Genes: asg:FB03_02125

7. Transaldolase, EC 2.2.1.2
   Glyceraldehyde3-phosphate + Sedoheptulose7-phosphate <=> D-fructose-6-phosphate + D-Erythrose4-phosphate  (cytosol)
   Genes: asg:FB03_08770

8. 5-phosphoribose isomerase, EC 5.3.1.6
   ribose-5-phosphate <=> D-Ribulose5-phosphate  (cytosol)
   Genes: asg:FB03_00270

9. ATP:2-dehydro-3-deoxy-D-gluconate 6-phosphotransferase, EC 2.7.1.45
   2-keto-3-deoxygluconate + ATP <=> 2-Dehydro-3-deoxy-D-galactonate 6-phosphate + ADP + H+  (cytosol)
   Genes: sulz:C1J03_17390 or asg:FB03_07210 or asg:FB03_02130 or asg:FB03_05795

10. D-Gluconate:Nadp+ 2-Oxidoreductase, EC 1.1.1.215
   GLCN + NADP <=> 2-Dehydro-D-gluconate + NADPH + H+  (cytosol)
   Genes: halu:HUG12_08345

11. Phosphoglucomutase, EC 5.4.2.2, 5.4.2.7
   Ribose 1-phosphate <=> alpha-D-Ribose 5-phosphate  (cytosol)
   Genes: stur:STURON_00823 or asg:FB03_07265

12. ATP:(R)-glycerate 2-phosphotransferase, EC 2.7.1.-, 2.7.1.165, 2.7.1.31
   ATP + Glycerate <=> ADP + H+ + 2-Phospho-D-glycerate  (cytosol)
   Genes: asg:FB03_06980 or caer:CSV91_07250

13. Ribokinase, EC 2.7.1.15
   ATP + D-Ribose <=> ADP + H+ + ribose-5-phosphate  (cytosol)
   Genes: asg:FB03_02220 or asg:FB03_06660 or aul:DCC27_002945

14. 5-phosphoribose pyrophosphorylase, EC 2.7.6.1
   ATP + ribose-5-phosphate <=> AMP + H+ + PRPP  (cytosol)
   Genes: asg:FB03_04595

15. Deoxyribokinase, EC 2.7.1.15
   ADP + H+ + deoxyribose-5-phosphate <=> Thyminose + ATP  (cytosol)
   Genes: asg:FB03_02220 or asg:FB03_06660 or aul:DCC27_002945

16. 6-phosphoglucose dehydrogenase, EC 1.1.1.49
   NADP + beta-D-Glucose 6-phosphate <=> 6-phospho-D-glucono-1-5-lactone + NADPH + H+  (cytosol)
   Genes: asg:FB03_02060

Genes: snu:SPNA45_01674, asg:FB03_07240, sulz:C1J03_17390, asg:FB03_07210, asg:FB03_02130, asg:FB03_05795, asg:FB03_06665, asg:FB03_08725, asg:FB03_06385, asg:FB03_02205, halu:HUG12_08345, apv:Apar_0129, asg:FB03_02065, stur:STURON_00823, asg:FB03_07265, asg:FB03_04595, asg:FB03_06980, caer:CSV91_07250, asg:FB03_02125, asg:FB03_02220, asg:FB03_06660, aul:DCC27_002945, asg:FB03_08770, asg:FB03_02345, asg:FB03_02060, asg:FB03_00270